A KEGG organism pathway
Organism: Delftia sp. UGAL515B_04 (Prokaryotes > Bacteria > Betaproteobacteria > Delftia)
Genes are placed on KEGG's reference pathway by orthology. The organism may not use every step.
Only part of this genome's gene assignments is listed here.

Reactions
  1-Deoxy-D-xylulose 5-phosphate => 2-C-Methyl-D-erythritol 4-phosphate. 2-C-Methyl-D-erythritol 4-phosphate + NADP+ <=> 1-Deoxy-D-xylulose 5-phosphate + NADPH + H+ (R05688, EC 1.1.1.267). Catalysed by 1-deoxy-D-xylulose-5-phosphate reductoisomerase: ispC (OK021_14900).
  2-C-Methyl-D-erythritol 2,4-cyclodiphosphate => 1-Hydroxy-2-methyl-2-butenyl 4-diphosphate. 2-C-Methyl-D-erythritol 2,4-cyclodiphosphate + 2 Reduced ferredoxin <=> 1-Hydroxy-2-methyl-2-butenyl 4-diphosphate + H2O + 2 Oxidized ferredoxin (R08689, EC 1.17.7.1). Catalysed by (E)-4-hydroxy-3-methylbut-2-enyl-diphosphate synthase: ispG (OK021_14510).
  2-C-Methyl-D-erythritol 2,4-cyclodiphosphate => 1-Hydroxy-2-methyl-2-butenyl 4-diphosphate. 1-Hydroxy-2-methyl-2-butenyl 4-diphosphate + H2O + Oxidized flavodoxin <=> 2-C-Methyl-D-erythritol 2,4-cyclodiphosphate + Reduced flavodoxin (R10859, EC 1.17.7.3). Catalysed by (E)-4-hydroxy-3-methylbut-2-enyl-diphosphate synthase: ispG.

Name of this pathway: Terpenoid backbone biosynthesis - Delftia sp. UGAL515B_04
KEGG pathway delu00900
Class: Metabolism > Metabolism of terpenoids and polyketides

Terpenoids, also known as isoprenoids, are a large class of natural products consisting of isoprene (C5) units. There are two biosynthetic pathways, the mevalonate pathway and the non-mevalonate pathway or the MEP/DOXP pathway, for the terpenoid building blocks: isopentenyl diphosphate (IPP) and dimethylallyl diphosphate (DMAPP). The action of prenyltransferases then generates higher-order building blocks: geranyl diphosphate (GPP), farsenyl diphosphate (FPP), and geranylgeranyl diphosphate (GGPP), which are the precursors of monoterpenoids (C10), sesquiterpenoids (C15), and diterpenoids (C20), respectively. Condensation of these building blocks gives rise to the precursors of sterols (C30) and carotenoids (C40). The MEP/DOXP pathway is absent in higher animals and fungi, but in green plants the MEP/DOXP and mevalonate pathways co-exist in separate cellular compartments. The MEP/DOXP pathway, operating in the plastids, is responsible for the formation of essential oil monoterpenes and linalyl acetate, some sesquiterpenes, diterpenes, and carotenoids and phytol. The mevalonate pathway, operating in the cytosol, gives rise to triterpenes, sterols, and most sesquiterpenes.
